Galactose metabolism in Leuconostoc lactis KACC 91922
Subsystem of AGORA2 Leuconostoc lactis KACC 91922, a genome-scale metabolic model of Leuconostoc lactis KACC 91922, version 2.01. It holds 8 reactions and 9 genes.
Reactions are grouped by the subsystem they have in other AGORA2 strains.

1. 2-dehydro-3-deoxy-6-phosphogalactonate aldolase, EC 4.1.2.21
   2-Dehydro-3-deoxy-D-galactonate 6-phosphate ⇌ Glyceraldehyde 3-phosphate + Pyruvate  (cytoplasm)
   Genes: g.241841.CDS.1332
   MetaNetX MNXR55208

2. galactose-6-phosphate isomerase, EC 5.3.1.26
   6-Phospho-D-galactose ⇌ D-Tagatose 6-phosphate  (cytoplasm)
   Genes: g.241841.CDS.204
   MetaNetX MNXR55526

3. b-galactosidase, EC 3.2.1.23
   H2O + Lactose → D-Galactose + D-glucose  (cytoplasm)
   Genes: g.241841.CDS.480 or g.241841.CDS.1001 or g.241841.CDS.480 or g.241841.CDS.1001
   MetaNetX MNXR93705

4. Galactokinase, EC 2.7.1.6
   ATP + D-Galactose → ADP + D-galactopyranose 1-phosphate + H+  (cytoplasm)
   Genes: g.241841.CDS.1312
   MetaNetX MNXR32659

5. Galactose-1-Phosphate Uridylyltransferase, EC 2.7.7.10, 2.7.7.64
   D-galactopyranose 1-phosphate + H+ + UTP ⇌ Diphosphate + UDP-D-galactose(2-)  (cytoplasm)
   Genes: g.241841.CDS.1037
   Rhea 14212; KEGG R00502; MetaNetX MNXR100014

6. UDPglucose 4-Epimerase, EC 5.1.3.2
   UDPglucose ⇌ UDP-D-galactose(2-)  (cytoplasm)
   Genes: g.241841.CDS.327 or g.241841.CDS.914
   KEGG R00291; MetaNetX MNXR105057

7. UDPglucose-Hexose-1-Phosphate Uridylyltransferase, EC 2.7.7.12
   D-galactopyranose 1-phosphate + UDPglucose ⇌ D-Glucose 1-phosphate + UDP-D-galactose(2-)  (cytoplasm)
   KEGG R00955; MetaNetX MNXR105090

8. UTP-Glucose-1-Phosphate Uridylyltransferase, EC 2.7.7.9
   D-Glucose 1-phosphate + H+ + UTP ⇌ Diphosphate + UDPglucose  (cytoplasm)
   Genes: g.241841.CDS.928
   MetaNetX MNXR69105